AGORA2 Streptococcus agalactiae CCUG 25532: Miscellaneous
Organism: Streptococcus agalactiae CCUG 25532
9 reactions and 13 genes.

- L-arginine + Glyceraldehyde 3-phosphate <=> H+ + L-N2-(2-Carboxyethyl)arginine + phosphate in the cytosol. D-Glyceraldehyde 3-phosphate phosphatase, encoded by SAG0053_RS112045 or SAG0053_RS111930 or WP_000357880.1 or WP_001226236.1.
- CO2 + H2O <=> H+ + Bicarbonate in the cytosol. Carboxylic Acid Dissociation (EC 4.2.1.1), encoded by SAG0053_RS118435 or (QOR44_RS00825 [WP_000214743.1] or QOR44_RS02155 [WP_000683375.1]).
- tRNA-Containing-N7-Methylguanine + S-Adenosyl-L-homocysteine + H+ <=> tRNA-Guanine + S-Adenosyl-L-methionine in the cytosol. S-Adenosyl-L-Methionine:tRNA Guanine N7-Methyltransferase; (EC 2.1.1.33), encoded by WP_000670052.1.
- 2-Hydroxymethylnaphthalene + NAD+ <=> 2-Naphthaldehyde + H+ + NADH in the cytosol. alcohol:NAD+ oxidoreductase, encoded by SAG0053_RS118090 or SAG0053_RS117225 or SAG0053_RS117220 or QOR44_RS07990 [WP_001200719.1].
- 1-Hydroxymethylnaphthalene + NAD+ <=> 1-Naphthaldehyde + H+ + NADH in the cytosol. alcohol:NAD+ oxidoreductase, encoded by SAG0053_RS118090 or SAG0053_RS117225 or SAG0053_RS117220 or QOR44_RS07990 [WP_001200719.1].
- Primary alcohol + NAD+ <=> Aldehyde + H+ + NADH in the cytosol. primary_alcohol:NAD+ oxidoreductase, encoded by SAG0053_RS118090 or SAG0053_RS117225 or SAG0053_RS117220 or QOR44_RS07990 [WP_001200719.1].
- Secondary alcohol + NAD+ <=> H+ + Ketone + NADH in the cytosol. Secondary_alcohol:NAD+ oxidoreductase, encoded by SAG0053_RS117225 or SAG0053_RS117220 or QOR44_RS07990 [WP_001200719.1] or SAG0053_RS118090.
- D-tagatofuranose 6-phosphate(2-) + CTP <=> D-tagatofuranose 1,6-bisphosphate(4-) + CDP + H+ in the cytosol. CTP:D-Tagatose 6-Phosphate 1-Phosphotransferase, encoded by SAG0053_RS113800.
- D-tagatofuranose 6-phosphate(2-) + ITP(3-) <=> D-tagatofuranose 1,6-bisphosphate(4-) + H+ + IDP(3-) in the cytosol. ITP:D-Tagatose 6-Phosphate 1-Phosphotransferase, encoded by SAG0053_RS113800.

Genes: SAG0053_RS112045, SAG0053_RS111930, WP_000357880.1, WP_001226236.1, SAG0053_RS118435, QOR44_RS00825, QOR44_RS02155, WP_000670052.1, SAG0053_RS118090, SAG0053_RS117225, SAG0053_RS117220, QOR44_RS07990, SAG0053_RS113800